One subsystem of EMBL GEMs Acutalibacter muris KB18, a genome-scale metabolic model of Acutalibacter muris KB18: 18 reactions and 2 genes.
The model file names no subsystems; reactions are grouped by the subsystem or pathway that their identifiers have in BiGG, VMH, KEGG or MetaCyc, so a group may be only a fragment of its pathway.

reaction | equation | compartment | EC | gene rule | PMID
3-deoxy -D-manno-octulosonic -acid 8-phosphate synthase | D-Arabinose 5-phosphate + H2O + Phosphoenolpyruvate => 3-Deoxy-D-manno-octulosonate 8-phosphate + Phosphate | cytosol | 2.5.1.55 | - | -
3-deoxy-manno-octulosonate-8-phosphatase | H2O + 3-Deoxy-D-manno-octulosonate 8-phosphate => 3-Deoxy-D-manno-2-octulosonate + Phosphate | cytosol | 3.1.3.45 | - | -
Galactosyltransferase LPS O antigen biosynthesis | Undecaprenyl phosphate + UDPgalactose => UMP + Undecaprenyl-diphosphate-galactose | cytosol | - | - | -
Rhamnosyl transferase LPS O antigen biosynthesis | DTDP-L-rhamnose + Undecaprenyl-diphosphate-galactose => DTDP + H+ + Undecaprenyl-diphosphate-galactose-rhamnose | cytosol | - | - | -
Mannosyl transferase LPS O antigen biosynthesis | GDP-D-mannose + Undecaprenyl-diphosphate-galactose-rhamnose => GDP + H+ + Undecaprenyl-diphosphate-galactose-rhamnose-mannose | cytosol | - | - | -
Abequosyl transferase LPS O antigen biosynthesis | Undecaprenyl-diphosphate-galactose-rhamnose-mannose + CDP-abequose => CDP + H+ + Undecaprenyl diphosphate galactose-rhamnose-mannose-abequose | cytosol | - | - | -
UDP-N-acetylglucosamine acyltransferase | (R)-3-Hydroxytetradecanoyl-[acyl-carrier protein] + UDP-N-acetyl-D-glucosamine <=> Acyl carrier protein + UDP-3-O-(3-hydroxytetradecanoyl)-N-acetylglucosamine | cytosol | 2.3.1.129 | - | -
UDP-3-O-acetylglucosamine deacetylase | H2O + UDP-3-O-(3-hydroxytetradecanoyl)-N-acetylglucosamine => Acetate + UDP-3-O-(3-hydroxytetradecanoyl)-D-glucosamine | cytosol | 3.5.1.108 | - | -
UDP-3-O-(3-hydroxymyristoyl)glucosamine acyltransferase | (R)-3-Hydroxytetradecanoyl-[acyl-carrier protein] + UDP-3-O-(3-hydroxytetradecanoyl)-D-glucosamine => Acyl carrier protein + H+ + UDP-2,3-bis(3-hydroxytetradecanoyl)glucosamine | cytosol | 2.3.1.191 | WP_066538976.1 | -
Lipid A disaccaride synthase | 2,3-Bis(3-hydroxytetradecanoyl)-beta-D-glucosaminyl 1-phosphate + UDP-2,3-bis(3-hydroxytetradecanoyl)glucosamine => H+ + Lipid A Disaccharide + UDP | cytosol | 2.4.1.182 | - | -
Tetraacyldisaccharide 4'kinase | ATP + Lipid A Disaccharide => ADP + H+ + 2,3,2'3'-Tetrakis(beta-hydroxymyristoyl)-D-glucosaminyl-1,6-beta-D-glucosamine 1,4'-bisphosphate | cytosol | 2.7.1.130 | - | -
3-deoxy-D-manno-octulosonic acid transferase | CMP-3-deoxy-D-manno-octulosonate + 2,3,2'3'-Tetrakis(beta-hydroxymyristoyl)-D-glucosaminyl-1,6-beta-D-glucosamine 1,4'-bisphosphate => CMP + H+ + KDO-lipid IV(A) | cytosol | 2.4.99.12 | - | -
3-deoxy-D-manno-octulosonic acid transferase | CMP-3-deoxy-D-manno-octulosonate + KDO-lipid IV(A) => CMP + H+ + KDO(2)-lipid IV(A) | cytosol | 2.4.99.13 | - | -
Endotoxin Synthesis (palmitoleoyl ACP) | Cis-hexadec-9-enoyl-[acyl-carrier protein] (n-C16:1) + KDO(2)-lipid IV(A) => Acyl carrier protein + KDO(2)-lipid IV(A) with palmitoleoyl | cytosol | - | - | -
Endotoxin Synthesis (myristoyl transferase) | KDO(2)-lipid IV(A) with palmitoleoyl + Myristoyl-ACP (n-C14:0ACP) => Acyl carrier protein + Cold adapted KDO(2)-lipid (A) | cytosol | - | - | -
Lipid (cold) A transport via ABC system (periplasm) | ATP [cytosol] + H2O [cytosol] + Cold adapted KDO(2)-lipid (A) [cytosol] => ADP [cytosol] + H+ [cytosol] + Phosphate [cytosol] + Cold adapted KDO(2)-lipid (A) [periplasm] | several | - | WP_066541697.1 | -
Cold lipid A transport via vector (periplasm to extracellular) | Cold adapted KDO(2)-lipid (A) [periplasm] => Cold adapted KDO(2)-lipid (A) [extracellular space] | several | - | - | -
UDP-sugar hydrolase | H2O + UDP-2,3-bis(3-hydroxytetradecanoyl)glucosamine => 2 H+ + 2,3-Bis(3-hydroxytetradecanoyl)-beta-D-glucosaminyl 1-phosphate + UMP | cytosol | 3.6.1.54 | - | -

Genes: WP_066541697.1, WP_066538976.1

Subsystem: Lipopolysaccharide Biosynthesis / Recycling